Nucleotide metabolism - Polynucleobacter sp. HIN6
KEGG pathway polh01232
Organism: Polynucleobacter sp. HIN6 (Prokaryotes > Bacteria > Betaproteobacteria > Polynucleobacter)
Derived from the reference map by orthology, which does not show that the pathway is active here.
Only part of this genome's gene assignments is listed here.
Class: Pathway map

[Deoxyribonucleotide biosynthesis, ADP/GDP/CDP/UDP => dATP/dGTP/dCTP/dUTP (module M00053, partly present)]
1. ADP => dADP. Reaction R02017.
2. dADP <=> dATP. ATP + dADP <=> ADP + dATP (R01137, EC 2.7.4.6). Catalysed by nucleoside-diphosphate kinase: ndk (PHIN6_10440).
3. New starting compound: GDP => dGDP. Reaction R02019.
4. dGDP <=> dGTP. ATP + dGDP <=> ADP + dGTP (R01857, EC 2.7.4.6). Catalysed by nucleoside-diphosphate kinase: ndk.
5. New starting compound: CDP => dCDP. Reaction R02024.
6. dCDP <=> dCTP. ATP + dCDP <=> ADP + dCTP (R02326, EC 2.7.4.6). Catalysed by nucleoside-diphosphate kinase: ndk.
7. New starting compound: UDP <=> dUDP. Reaction R02018.
8. dUDP <=> dUTP. ATP + dUDP <=> ADP + dUTP (R02331, EC 2.7.4.6). Catalysed by nucleoside-diphosphate kinase: ndk.

[Guanine ribonucleotide biosynthesis, IMP => GDP,GTP (module M00050, partly present)]
1. IMP => Xanthosine 5'-phosphate. Reaction R01130.
2. Xanthosine 5'-phosphate => GMP. ATP + Xanthosine 5'-phosphate + Ammonia <=> AMP + Diphosphate + GMP (R01230, EC 6.3.5.2). Catalysed by GMP synthase (glutamine-hydrolysing): guaA (PHIN6_05620). Alternatively: ATP + Xanthosine 5'-phosphate + L-Glutamine + H2O <=> AMP + Diphosphate + GMP + L-Glutamate (R01231, EC 6.3.5.2). Catalysed by GMP synthase (glutamine-hydrolysing): guaA.
3. GMP <=> GDP. Reaction R00332.
4. GDP <=> GTP. ATP + GDP <=> ADP + GTP (R00330, EC 2.7.4.6). Catalysed by nucleoside-diphosphate kinase: ndk.

[Pyrimidine ribonucleotide biosynthesis, UMP => UDP/UTP,CDP/CTP (module M00052, partly present)]
1. UMP <=> UDP. ATP + UMP <=> ADP + UDP (R00158, EC 2.7.4.22). Catalysed by uridylate kinase: pyrH (PHIN6_05380).
2. UDP <=> UTP. ATP + UDP <=> ADP + UTP (R00156, EC 2.7.4.6). Catalysed by nucleoside-diphosphate kinase: ndk.
3. UTP => CTP. Reaction R00571 or R00573.
4. CTP <=> CDP. ATP + CDP <=> ADP + CTP (R00570, EC 2.7.4.6). Catalysed by nucleoside-diphosphate kinase: ndk.

[Further reactions]
- dTMP => dTDP. ATP + dTMP <=> ADP + dTDP (R02094, EC 2.7.4.9). Catalysed by dTMP kinase: tmk (PHIN6_09210).
- dTDP <=> dTTP. ATP + dTDP <=> ADP + dTTP (R02093, EC 2.7.4.6). Catalysed by nucleoside-diphosphate kinase: ndk.
- ADP <=> ATP. ATP + NDP <=> ADP + Nucleoside triphosphate (R00331, EC 2.7.4.6). Catalysed by nucleoside-diphosphate kinase: ndk.
- dUMP => dUDP. ATP + dUMP <=> ADP + dUDP (R02098, EC 2.7.4.9). Catalysed by dTMP kinase: tmk.
- dCTP => dUTP. dCTP + H2O <=> dUTP + Ammonia (R02325, EC 3.5.4.13). Catalysed by dCTP deaminase: dcd (PHIN6_13850).
- dIDP <=> dITP. ATP + dIDP <=> ADP + dITP (R03530, EC 2.7.4.6). Catalysed by nucleoside-diphosphate kinase: ndk.
- IDP <=> ITP. ATP + IDP <=> ADP + ITP (R00722, EC 2.7.4.6). Catalysed by nucleoside-diphosphate kinase: ndk.
